One subsystem of 1461580.3 (emmamglass/ProbioticsAndWomensHealth), a genome-scale metabolic model of Neobacillus jeddahensis: 19 reactions and 27 genes.
The model file names no subsystems; reactions are grouped by the subsystem or pathway that their identifiers have in BiGG, VMH, KEGG or MetaCyc, so a group may be only a fragment of its pathway.
Identifiers like sscu:CEP64_06365 are KEGG genes, often of other species, which seem to stand in for this genome's matching genes.

1. Protein-N(pai)-phosphohistidine:sugar N(pai)-phosphotransferase, EC 2.7.1.69
   beta-Lactose + Protein N-pros-phosphohistidine <-> Lactose-6-phosphate + Protein histidine  (cytosol)
   Genes: sscu:CEP64_06365 or str:Sterm_3458 or sagm:BSA_13380

2. Protein-N(pai)-phosphohistidine:sugar N(pai)-phosphotransferase, EC 2.7.1.69
   Dulcose + Protein N-pros-phosphohistidine <-> Galactitol 1-phosphate + Protein histidine  (cytosol)
   Genes: ehr:EHR_05275 or lhw:BSQ49_09785 or pgq:FK545_06970

3. Lactose galactohydrolase, EC 3.2.1.108
   H2O + beta-Lactose <-> beta D-Galactose + ALPHA-D-GLUCOSE  (cytosol)
   Genes: tsc:TSC_c19250 or gse:GT50_16490 or ttj:TTHB032 or grc:GI584_23245

4. Sucrose Alpha-Glucohydrolase, EC 3.2.1.10, 3.2.1.20, 3.2.1.26
   Sucrose + H2O <-> D-Fructose + ALPHA-D-GLUCOSE  (cytosol)
   Genes: dco:SAMEA4475696_1400 or pprt:ET464_12005

5. Melibiose Galactohydrolase, EC 3.2.1.22
   Melibiose + H2O <-> alpha-D-Galactose + ALPHA-D-GLUCOSE  (cytosol)
   Genes: nmk:CHR53_04115

6. R06070, EC 3.2.1.-, 3.2.1.22
   Melitose + H2O <-> Sucrose + alpha-D-Galactose  (cytosol)
   Genes: nmk:CHR53_04115

7. R03634, EC 3.2.1.22
   Stachyose + H2O <-> Melitose + alpha-D-Galactose  (cytosol)
   Genes: nmk:CHR53_04115

8. 4-epimerase, EC 5.1.3.2
   UDP-glucose <-> UDP-galactose  (cytosol)
   Genes: baco:OXB_0094 or ssyi:EKG83_15165 or bgd:bgla_2g26160 or nmk:CHR53_23790 or asc:ASAC_0064 or nmk:CHR53_24005 or fpn:ABE65_007420 or pbk:Back11_63570 or palg:HFP57_15710

9. UDPglucose:alpha-D-galactose-1-phosphate uridylyltransferase, EC 2.7.7.12
   UDP-glucose + D-Galactose 1-phosphate <-> UDP-galactose + Glucose-1-phosphate  (cytosol)
   Genes: gst:HW35_12070 or cle:Clole_2066

10. CTP:D-Tagatose 6-phosphate 1-phosphotransferase, EC 2.7.1.11
   D-Tagatose 6-phosphate + CTP <-> D-Tagatose 1,6-biphosphate + H+ + CDP  (cytosol)
   Genes: gst:HW35_05690 or bwh:A9C19_02560

11. ITP:D-Tagatose 6-phosphate 1-phosphotransferase, EC 2.7.1.11
   ITP + D-Tagatose 6-phosphate <-> IDP + H+ + D-Tagatose 1,6-biphosphate  (cytosol)
   Genes: gst:HW35_05690 or bwh:A9C19_02560

12. UTP:D-Tagatose 6-phosphate 1-phosphotransferase, EC 2.7.1.11
   UTP + D-Tagatose 6-phosphate <-> UDP + H+ + D-Tagatose 1,6-biphosphate  (cytosol)
   Genes: gst:HW35_05690 or bwh:A9C19_02560

13. ATP:D-tagatose-6-phosphate 1-phosphotransferase, EC 2.7.1.11, 2.7.1.144, 2.7.1.56
   ATP + D-Tagatose 6-phosphate <-> ADP + H+ + D-Tagatose 1,6-biphosphate  (cytosol)
   Genes: gst:HW35_05690 or bwh:A9C19_02560

14. Manninotriose Galactohydrolase, EC 3.2.1.22
   Manninotriose + H2O <-> Galactose + Melibiose  (cytosol)
   Genes: nmk:CHR53_04115

15. ATP:D-galactose 1-phosphotransferase, EC 2.7.1.6
   ATP + Galactose <-> D-Galactose 1-phosphate + ADP + H+  (cytosol)
   Genes: gst:HW35_12060

16. Galactosylglycerol Galactohydrolase, EC 3.2.1.22
   Galactosylglycerol + H2O <-> Glycerol + Galactose  (cytosol)
   Genes: nmk:CHR53_04115

17. Melibiitol Galactohydrolase, EC 3.2.1.22
   Melibiitol + H2O <-> Galactose + Sorbitol  (cytosol)
   Genes: nmk:CHR53_04115

18. Epimelibiose Galactohydrolase, EC 3.2.1.22
   Epimelibiose + H2O <-> D-Mannose + Galactose  (cytosol)
   Genes: nmk:CHR53_04115

19. 3-O-Alpha-D-Galactosyl-1D-Myo-Inositol Galactohydrolase, EC 3.2.1.22
   Galactinol + H2O <-> Galactose + L-Inositol  (cytosol)
   Genes: nmk:CHR53_04115

Subsystem: Galactose metabolism